iHeri (maureencarey/paradigm): tRNA charging
Organism: an organism or community that the file does not name
20 reactions and 3 genes.
The model file names no subsystems; reactions are grouped by the subsystem or pathway that their identifiers have in BiGG, VMH, KEGG or MetaCyc, so a group may be only a fragment of its pathway.

reaction | equation | compartment | EC | gene rule | PMID
Alanyl-tRNA synthetase | L-Alanine + ATP + TRNA(Ala) → L-Alanyl-tRNA(Ala) + AMP + Diphosphate | cytoplasm | 6.1.1.7 | - | -
Arginyl-tRNA synthetase | L-Arginine + ATP + TRNA(Arg) → AMP + L-Arginyl-tRNA(Arg) + Diphosphate | cytoplasm | 6.1.1.19 | - | -
Aspartyl-tRNA synthetase | L-Aspartate + ATP + TRNA(Asp) → AMP + L-Aspartyl-tRNA(Asp) + Diphosphate | cytoplasm | 6.1.1.23, 6.1.1.12 | - | -
Lysyl-tRNA synthetase | ATP + L-Lysine + TRNA(Lys) → AMP + L-Lysine-tRNA (Lys) + Diphosphate | cytoplasm | 6.1.1.6 | - | -
Valyl-tRNA synthetase | ATP + TRNA(Val) + L-Valine → AMP + Diphosphate + L-Valyl-tRNA(Val) | cytoplasm | 6.1.1.9 | - | -
Phenylalanyl-tRNA synthetase | ATP + L-Phenylalanine + TRNA(Phe) → AMP + L-Phenylalanyl-tRNA(Phe) + Diphosphate | cytoplasm | 6.1.1.20 | A0H76_1181 | -
Cysteinyl-tRNA synthetase | ATP + L-Cysteine + TRNA(Cys) → AMP + L-Cysteinyl-tRNA(Cys) + Diphosphate | cytoplasm | 6.1.1.16, 6.1.1.15 | - | -
Leucyl-tRNA synthetase | ATP + L-Leucine + TRNA(Leu) → AMP + L-Leucyl-tRNA(Leu) + Diphosphate | cytoplasm | 6.1.1.4 | - | -
Methionyl-tRNA synthetase | ATP + L-Methionine + TRNA(Met) → AMP + L-Methionyl-tRNA (Met) + Diphosphate | cytoplasm | 6.1.1.10 | - | -
Threonyl-tRNA synthetase | ATP + L-Threonine + TRNA(Thr) → AMP + Diphosphate + L-Threonyl-tRNA(Thr) | cytoplasm | 6.1.1.3 | - | -
Tryptophanyl-tRNA synthetase | ATP + TRNA(Trp) + L-Tryptophan → AMP + Diphosphate + L-Tryptophanyl-tRNA(Trp) | cytoplasm | 6.1.1.2 | - | -
Asparaginyl-tRNA synthetase | L-Asparagine + ATP + TRNA Asn → AMP + L-Asparaginyl-tRNA(Asn) + Diphosphate | cytoplasm | 6.1.1.22 | - | -
Glutaminyl-tRNA synthetase | ATP + L-Glutamine + TRNA(Gln) → AMP + L-Glutaminyl-tRNA(Gln) + Diphosphate | cytoplasm | 6.1.1.18 | A0H76_955 | -
Glycyl-tRNA synthetase | ATP + Glycine + TRNA(Gly) → AMP + Glycyl-tRNA(Gly) + Diphosphate | cytoplasm | 6.1.1.14 | - | -
Histidyl-tRNA synthetase | ATP + L-Histidine + TRNA(His) → AMP + L-Histidyl-tRNA(His) + Diphosphate | cytoplasm | 6.1.1.21 | - | -
Isoleucyl-tRNA synthetase | ATP + L-Isoleucine + TRNA(Ile) → AMP + L-Isoleucyl-tRNA(Ile) + Diphosphate | cytoplasm | 6.1.1.5 | - | -
Prolyl-tRNA synthetase | ATP + L-Proline + TRNA(Pro) → AMP + Diphosphate + L-Prolyl-tRNA(Pro) | cytoplasm | 6.1.1.15 | - | -
Seryl-tRNA synthetase | ATP + L-Serine + TRNA(Ser) → AMP + Diphosphate + L-Seryl-tRNA(Ser) | cytoplasm | 6.1.1.11 | - | -
Tyrosyl-tRNA synthetase | ATP + TRNA(Tyr) + L-Tyrosine → AMP + Diphosphate + L-Tyrosyl-tRNA(Tyr) | cytoplasm | 6.1.1.1 | - | -
Asparaginyl tRNA synthetase | L-Asparagine + ATP + TRNA Asn → AMP + L-Asparaginyl-tRNA(Asn) + H+ + Diphosphate | cytoplasm | 6.1.1.22 | A0H76_1937 | -